# Metabolic pathways - Phascolarctobacterium faecium (part 3 of 5)
KEGG pathway pfac01100
Organism: Phascolarctobacterium faecium (Prokaryotes > Bacteria > other Bacillota > Phascolarctobacterium)
Projected from a reference pathway through KEGG orthologs, so not all of it need apply to this organism.

## Cobalamin biosynthesis, aerobic, uroporphyrinogen III => precorrin 2 => cobyrinate a,c-diamide (module M00925, partly present)
10. Hydrogenobyrinate <=> Hydrogenobyrinate a,c diamide. Hydrogenobyrinate + 2 L-Glutamine + 2 ATP + 2 H2O <=> Hydrogenobyrinate a,c diamide + 2 Orthophosphate + 2 L-Glutamate + 2 ADP (R05224, EC 6.3.5.9). Catalysed by cobyrinic acid a,c-diamide synthase: cobB.
11. Hydrogenobyrinate a,c diamide <=> Cob(II)yrinate a,c diamide. Hydrogenobyrinate a,c diamide + Cobalt ion + ATP + H2O <=> Cob(II)yrinate a,c diamide + Orthophosphate + ADP + H+ (R05227, EC 6.6.1.2). Catalysed by cobaltochelatase CobN: cobN (PFJ30894_01785).

## Riboflavin biosynthesis, plants and bacteria, GTP => riboflavin/FMN/FAD (module M00125, partly present)
1. GTP <=> 2,5-Diamino-6-(5-phospho-D-ribosylamino)pyrimidin-4(3H)-one. GTP + 4 H2O <=> Formate + 2,5-Diamino-6-(5-phospho-D-ribosylamino)pyrimidin-4(3H)-one + 2 Orthophosphate (R00425, EC 3.5.4.25). Catalysed by 3,4-dihydroxy 2-butanone 4-phosphate synthase / GTP cyclohydrolase II: ribBA (PFJ30894_01610).
2. 2,5-Diamino-6-(5-phospho-D-ribosylamino)pyrimidin-4(3H)-one <=> 5-Amino-6-(5'-phosphoribosylamino)uracil. 2,5-Diamino-6-(5-phospho-D-ribosylamino)pyrimidin-4(3H)-one + H2O <=> 5-Amino-6-(5'-phosphoribosylamino)uracil + Ammonia (R03459, EC 3.5.4.26). Catalysed by diaminohydroxyphosphoribosylaminopyrimidine deaminase / 5-amino-6-(5-phosphoribosylamino)uracil reductase: ribD (PFJ30894_01608).
3. 5-Amino-6-(5'-phosphoribosylamino)uracil <=> 5-Amino-6-(5'-phospho-D-ribitylamino)uracil. 5-Amino-6-(5'-phospho-D-ribitylamino)uracil + NADP+ <=> 5-Amino-6-(5'-phosphoribosylamino)uracil + NADPH + H+ (R03458, EC 1.1.1.193). Catalysed by diaminohydroxyphosphoribosylaminopyrimidine deaminase / 5-amino-6-(5-phosphoribosylamino)uracil reductase: ribD.
4. 5-Amino-6-(5'-phospho-D-ribitylamino)uracil <=> 5-Amino-6-(1-D-ribitylamino)uracil. Reaction R07280. No gene is listed for this step.
5. New starting compound: D-Ribulose 5-phosphate <=> L-3,4-Dihydroxybutan-2-one 4-phosphate. D-Ribulose 5-phosphate <=> L-3,4-Dihydroxybutan-2-one 4-phosphate + Formate (R07281, EC 4.1.99.12). Catalysed by 3,4-dihydroxy 2-butanone 4-phosphate synthase / GTP cyclohydrolase II: ribBA.
6. 5-Amino-6-(1-D-ribitylamino)uracil + L-3,4-Dihydroxybutan-2-one 4-phosphate <=> 6,7-Dimethyl-8-(D-ribityl)lumazine. 5-Amino-6-(1-D-ribitylamino)uracil + L-3,4-Dihydroxybutan-2-one 4-phosphate <=> 6,7-Dimethyl-8-(D-ribityl)lumazine + 2 H2O + Orthophosphate (R04457, EC 2.5.1.78). Catalysed by 6,7-dimethyl-8-ribityllumazine synthase: ribH (PFJ30894_01611).
7. 6,7-Dimethyl-8-(D-ribityl)lumazine <=> Riboflavin. 2 6,7-Dimethyl-8-(D-ribityl)lumazine <=> Riboflavin + 5-Amino-6-(1-D-ribitylamino)uracil (R00066, EC 2.5.1.9). Catalysed by riboflavin synthase: ribE (PFJ30894_01609).
8. Riboflavin <=> FMN. ATP + Riboflavin <=> ADP + FMN (R00549, EC 2.7.1.26). Catalysed by riboflavin kinase / FMN adenylyltransferase: ribF (PFJ30894_01574).
9. FMN <=> FAD. ATP + FMN <=> Diphosphate + FAD (R00161, EC 2.7.7.2). Catalysed by riboflavin kinase / FMN adenylyltransferase: ribF.

## KDO2-lipid A biosynthesis, Raetz pathway, LpxL-LpxM type (module M00060, partly present)
1. UDP-N-acetyl-alpha-D-glucosamine <=> UDP-3-O-(3-hydroxytetradecanoyl)-N-acetylglucosamine. (3R)-3-Hydroxytetradecanoyl-[acyl-carrier protein] + UDP-N-acetyl-alpha-D-glucosamine <=> Acyl-carrier protein + UDP-3-O-(3-hydroxytetradecanoyl)-N-acetylglucosamine (R04567, EC 2.3.1.129). Catalysed by UDP-N-acetylglucosamine acyltransferase: lpxA (PFJ30894_00847).
2. UDP-3-O-(3-hydroxytetradecanoyl)-N-acetylglucosamine <=> UDP-3-O-(3-hydroxytetradecanoyl)-D-glucosamine. UDP-3-O-(3-hydroxytetradecanoyl)-N-acetylglucosamine + H2O <=> UDP-3-O-(3-hydroxytetradecanoyl)-D-glucosamine + Acetate (R04587, EC 3.5.1.108). Catalysed by UDP-3-O-[3-hydroxymyristoyl] N-acetylglucosamine deacetylase: lpxC (PFJ30894_00845).
3. UDP-3-O-(3-hydroxytetradecanoyl)-D-glucosamine <=> UDP-2,3-bis(3-hydroxytetradecanoyl)glucosamine. UDP-3-O-(3-hydroxytetradecanoyl)-D-glucosamine + (3R)-3-Hydroxytetradecanoyl-[acyl-carrier protein] <=> UDP-2,3-bis(3-hydroxytetradecanoyl)glucosamine + Acyl-carrier protein (R04550, EC 2.3.1.191). Catalysed by UDP-3-O-[3-hydroxymyristoyl] glucosamine N-acyltransferase: lpxD (PFJ30894_00843).
4. UDP-2,3-bis(3-hydroxytetradecanoyl)glucosamine <=> Lipid X. UDP-2,3-bis(3-hydroxytetradecanoyl)glucosamine + H2O <=> UMP + Lipid X (R04549, EC 3.6.1.54). Catalysed by UDP-2,3-diacylglucosamine hydrolase: PFJ30894_00848.
5. UDP-2,3-bis(3-hydroxytetradecanoyl)glucosamine + Lipid X <=> Lipid A disaccharide. UDP-2,3-bis(3-hydroxytetradecanoyl)glucosamine + Lipid X <=> UDP + Lipid A disaccharide (R04606, EC 2.4.1.182). Catalysed by lipid-A-disaccharide synthase: lpxB (PFJ30894_00849).
6. Lipid A disaccharide <=> 2,3,2'3'-Tetrakis(3-hydroxytetradecanoyl)-D-glucosaminyl-1,6-beta-D-glucosamine 1,4'-bisphosphate. Reaction R04657. No gene is listed for this step.
7. 2,3,2'3'-Tetrakis(3-hydroxytetradecanoyl)-D-glucosaminyl-1,6-beta-D-glucosamine 1,4'-bisphosphate <=> 3-Deoxy-D-manno-octulosonyl-lipid IV(A). 2,3,2'3'-Tetrakis(3-hydroxytetradecanoyl)-D-glucosaminyl-1,6-beta-D-glucosamine 1,4'-bisphosphate + CMP-3-deoxy-D-manno-octulosonate <=> 3-Deoxy-D-manno-octulosonyl-lipid IV(A) + CMP (R04658, EC 2.4.99.12). Catalysed by 3-deoxy-D-manno-octulosonic-acid transferase: waaA (PFJ30894_00851).
8. 3-Deoxy-D-manno-octulosonyl-lipid IV(A) <=> KDO2-lipid IVA. 3-Deoxy-D-manno-octulosonyl-lipid IV(A) + CMP-3-deoxy-D-manno-octulosonate <=> KDO2-lipid IVA + CMP (R05074, EC 2.4.99.13). Catalysed by 3-deoxy-D-manno-octulosonic-acid transferase: waaA.
9. KDO2-lipid IVA <=> Lauroyl-KDO2-lipid IV(A). Dodecanoyl-[acyl-carrier protein] + KDO2-lipid IVA <=> Lauroyl-KDO2-lipid IV(A) + Acyl-carrier protein (R05146, EC 2.3.1.241). Catalysed by Kdo2-lipid IVA lauroyltransferase/acyltransferase: PFJ30894_00856.
10. Lauroyl-KDO2-lipid IV(A) <=> KDO2-lipid A. Reaction R05075. No gene is listed for this step.

## Siroheme biosynthesis, glutamyl-tRNA => siroheme (module M00846, partly present)
1. L-Glutamyl-tRNA(Glu) <=> (S)-4-Amino-5-oxopentanoate. L-Glutamyl-tRNA(Glu) + NADPH + H+ <=> (S)-4-Amino-5-oxopentanoate + tRNA(Glu) + NADP+ (R04109, EC 1.2.1.70). Catalysed by glutamyl-tRNA reductase: hemA (PFJ30894_00528).
2. (S)-4-Amino-5-oxopentanoate <=> 5-Aminolevulinate. 5-Aminolevulinate <=> (S)-4-Amino-5-oxopentanoate (R02272, EC 5.4.3.8). Catalysed by glutamate-1-semialdehyde 2,1-aminomutase: hemL (PFJ30894_00524).
3. 5-Aminolevulinate <=> Porphobilinogen. 2 5-Aminolevulinate <=> Porphobilinogen + 2 H2O (R00036, EC 4.2.1.24). Catalysed by porphobilinogen synthase: hemB (PFJ30894_00525).
4. Porphobilinogen <=> Hydroxymethylbilane. 4 Porphobilinogen + H2O <=> Hydroxymethylbilane + 4 Ammonia (R00084, EC 2.5.1.61). Catalysed by hydroxymethylbilane synthase: hemC (PFJ30894_00527).
5. Hydroxymethylbilane <=> Uroporphyrinogen III. Hydroxymethylbilane <=> Uroporphyrinogen III + H2O (R03165, EC 4.2.1.75). Catalysed by uroporphyrinogen III methyltransferase / synthase: nasF.
6. Uroporphyrinogen III <=> Precorrin 2. Reaction R03194 (nasF), as in step 1 of module M00924.
7. Precorrin 2 <=> Sirohydrochlorin. Reaction R03947 (sirC), as in step 2 of module M00924.
8. Sirohydrochlorin <=> Siroheme. Reaction R02864. No gene is listed for this step.

## PreQ1 biosynthesis, GTP => 7-Aminomethyl-7-deazaguanine (module M00988, partly present)
1. GTP <=> Formamidopyrimidine nucleoside triphosphate. Reaction R00428 (folE2), as in step 1 of module M00126.
2. Formamidopyrimidine nucleoside triphosphate <=> 2,5-Diaminopyrimidine nucleoside triphosphate. Reaction R05046 (folE2), as in step 2 of module M00126.
3. 2,5-Diaminopyrimidine nucleoside triphosphate <=> 2,5-Diamino-6-(5'-triphosphoryl-3',4'-trihydroxy-2'-oxopentyl)-amino-4-oxopyrimidine. Reaction R05048 (folE2), as in step 3 of module M00126.
4. 2,5-Diamino-6-(5'-triphosphoryl-3',4'-trihydroxy-2'-oxopentyl)-amino-4-oxopyrimidine <=> 7,8-Dihydroneopterin 3'-triphosphate. Reaction R04639 (folE2), as in step 4 of module M00126.
5. 7,8-Dihydroneopterin 3'-triphosphate <=> 6-Carboxy-5,6,7,8-tetrahydropterin. 7,8-Dihydroneopterin 3'-triphosphate + H2O <=> 6-Carboxy-5,6,7,8-tetrahydropterin + Acetaldehyde + Triphosphate (R09959, EC 4.1.2.50). Catalysed by 6-pyruvoyltetrahydropterin/6-carboxytetrahydropterin synthase: queD (PFJ30894_01385).
6. 6-Carboxy-5,6,7,8-tetrahydropterin <=> 7-Carboxy-7-carbaguanine. Reaction R10002. No gene is listed for this step.
7. 7-Carboxy-7-carbaguanine <=> 7-Cyano-7-carbaguanine. 2 ATP + Ammonia + 7-Carboxy-7-carbaguanine <=> 2 AMP + 2 Diphosphate + 7-Cyano-7-carbaguanine (R09978, EC 6.3.4.20). Catalysed by 7-cyano-7-deazaguanine synthase: queC (PFJ30894_00189).
8. 7-Cyano-7-carbaguanine <=> 7-Aminomethyl-7-carbaguanine. 7-Aminomethyl-7-carbaguanine + 2 NADP+ <=> 7-Cyano-7-carbaguanine + 2 NADPH + 2 H+ (R07605, EC 1.7.1.13). Catalysed by 7-cyano-7-deazaguanine reductase: queF (PFJ30894_01999).

## Shikimate pathway, phosphoenolpyruvate + erythrose-4P => chorismate (module M00022, partly present)
1. Phosphoenolpyruvate + D-Erythrose 4-phosphate <=> 2-Dehydro-3-deoxy-D-arabino-heptonate 7-phosphate. Phosphoenolpyruvate + D-Erythrose 4-phosphate + H2O <=> 2-Dehydro-3-deoxy-D-arabino-heptonate 7-phosphate + Orthophosphate (R01826, EC 2.5.1.54). Catalysed by 3-deoxy-7-phosphoheptulonate synthase: aroF_1 (PFJ30894_00970), aroF_2 (PFJ30894_00971).
2. 2-Dehydro-3-deoxy-D-arabino-heptonate 7-phosphate <=> 3-Dehydroquinate. 2-Dehydro-3-deoxy-D-arabino-heptonate 7-phosphate <=> 3-Dehydroquinate + Orthophosphate (R03083, EC 4.2.3.4). Catalysed by 3-dehydroquinate synthase: aroB (PFJ30894_00973).
3. 3-Dehydroquinate <=> 3-Dehydroshikimate. 3-Dehydroquinate <=> 3-Dehydroshikimate + H2O (R03084, EC 4.2.1.10). Catalysed by 3-dehydroquinate dehydratase II: yqhS (PFJ30894_00979).
4. 3-Dehydroshikimate <=> Shikimate. Reaction R02413. No gene is listed for this step.
5. Shikimate <=> Shikimate 3-phosphate. ATP + Shikimate <=> ADP + Shikimate 3-phosphate (R02412, EC 2.7.1.71). Catalysed by shikimate kinase: aroK (PFJ30894_00978).
6. Shikimate 3-phosphate <=> 5-O-(1-Carboxyvinyl)-3-phosphoshikimate. Phosphoenolpyruvate + Shikimate 3-phosphate <=> Orthophosphate + 5-O-(1-Carboxyvinyl)-3-phosphoshikimate (R03460, EC 2.5.1.19). Catalysed by 3-phosphoshikimate 1-carboxyvinyltransferase: aroA (PFJ30894_00974).
7. 5-O-(1-Carboxyvinyl)-3-phosphoshikimate <=> Chorismate. 5-O-(1-Carboxyvinyl)-3-phosphoshikimate <=> Chorismate + Orthophosphate (R01714, EC 4.2.3.5). Catalysed by chorismate synthase: aroC (PFJ30894_00975).

## Thiamine biosynthesis, prokaryotes, AIR (+ DXP/tyrosine) => TMP/TPP (module M00127, partly present)
1. Sulfur-carrier protein <=> Adenylyl-[sulfur-carrier protein]. Sulfur-carrier protein + ATP <=> Adenylyl-[sulfur-carrier protein] + Diphosphate (R07459, EC 2.7.7.73). Catalysed by sulfur carrier protein ThiS adenylyltransferase: tcdA_1 (PFJ30894_00304).
2. Adenylyl-[sulfur-carrier protein] <=> Thiocarboxy-[sulfur-carrier protein]. Reaction R07461. No gene is listed for this step.
3. New starting compound: L-Tyrosine <=> Iminoglycine. L-Tyrosine + S-Adenosyl-L-methionine + Reduced acceptor <=> Iminoglycine + 4-Cresol + 5'-Deoxyadenosine + L-Methionine + Acceptor (R10246, EC 4.1.99.19). Catalysed by 2-iminoacetate synthase: thiH_1 (PFJ30894_00306), thiH_3 (PFJ30894_01916).
4. 1-Deoxy-D-xylulose 5-phosphate + Iminoglycine + Thiocarboxy-[sulfur-carrier protein] <=> 2-[(2R,5Z)-2-Carboxy-4-methylthiazol-5(2H)-ylidene]ethyl phosphate. 1-Deoxy-D-xylulose 5-phosphate + Iminoglycine + Thiocarboxy-[sulfur-carrier protein] <=> 2-[(2R,5Z)-2-Carboxy-4-methylthiazol-5(2H)-ylidene]ethyl phosphate + Sulfur-carrier protein + 2 H2O (R10247, EC 2.8.1.10). Catalysed by thiazole synthase: thiG (PFJ30894_00305).
5. 2-[(2R,5Z)-2-Carboxy-4-methylthiazol-5(2H)-ylidene]ethyl phosphate <=> 2-(2-Carboxy-4-methylthiazol-5-yl)ethyl phosphate. Reaction R09977. No gene is listed for this step.
6. New starting compound: Aminoimidazole ribotide <=> 4-Amino-2-methyl-5-(phosphooxymethyl)pyrimidine. Aminoimidazole ribotide + S-Adenosyl-L-methionine <=> 4-Amino-2-methyl-5-(phosphooxymethyl)pyrimidine + 5'-Deoxyadenosine + L-Methionine + Formate + CO (R03472, EC 4.1.99.17). Catalysed by phosphomethylpyrimidine synthase: thiC (PFJ30894_00090).
7. 4-Amino-2-methyl-5-(phosphooxymethyl)pyrimidine <=> 4-Amino-5-hydroxymethyl-2-methylpyrimidine diphosphate. Reaction R04509 (thiD), as in step 3 of module M00899.
8. 4-Amino-5-hydroxymethyl-2-methylpyrimidine diphosphate + 2-(2-Carboxy-4-methylthiazol-5-yl)ethyl phosphate <=> Thiamin monophosphate. 4-Amino-5-hydroxymethyl-2-methylpyrimidine diphosphate + 2-(2-Carboxy-4-methylthiazol-5-yl)ethyl phosphate <=> Thiamin monophosphate + Diphosphate + CO2 (R10712, EC 2.5.1.3). Catalysed by thiamine-phosphate pyrophosphorylase: tenI, thiE.
9. Thiamin monophosphate <=> Thiamin diphosphate. Reaction R00617. No gene is listed for this step.

## De novo pyrimidine biosynthesis, glutamine (+ PRPP) => UMP (module M00051, partly present)
1. L-Glutamine <=> Carbamoyl phosphate. 2 ATP + L-Glutamine + HCO3- + H2O <=> 2 ADP + Orthophosphate + L-Glutamate + Carbamoyl phosphate (R00575, EC 6.3.5.5). Catalysed by carbamoyl-phosphate synthase large subunit: carB (PFJ30894_01896); carbamoyl-phosphate synthase small subunit: carA (PFJ30894_01897).
2. Carbamoyl phosphate <=> N-Carbamoyl-L-aspartate. Carbamoyl phosphate + L-Aspartate <=> Orthophosphate + N-Carbamoyl-L-aspartate (R01397, EC 2.1.3.2). Catalysed by aspartate carbamoyltransferase catalytic subunit: pyrB (PFJ30894_01899).
3. N-Carbamoyl-L-aspartate <=> (S)-Dihydroorotate. (S)-Dihydroorotate + H2O <=> N-Carbamoyl-L-aspartate (R01993, EC 3.5.2.3). Catalysed by dihydroorotase: pyrC_1 (PFJ30894_01898), PFJ30894_02309.
4. (S)-Dihydroorotate <=> Orotate. (S)-Dihydroorotate + NAD+ <=> Orotate + H+ + NADH (R01869, EC 1.3.1.14). Catalysed by dihydroorotate dehydrogenase electron transfer subunit: pyrK_2 (PFJ30894_01895); dihydroorotate dehydrogenase (NAD+) catalytic subunit: pyrD (PFJ30894_01894).
5. Orotate + 5-Phospho-alpha-D-ribose 1-diphosphate <=> Orotidine 5'-phosphate. Orotidine 5'-phosphate + Diphosphate <=> Orotate + 5-Phospho-alpha-D-ribose 1-diphosphate (R01870, EC 2.4.2.10). Catalysed by orotate phosphoribosyltransferase: pyrE (PFJ30894_01892).
6. Orotidine 5'-phosphate <=> UMP. Orotidine 5'-phosphate <=> UMP + CO2 (R00965, EC 4.1.1.23). Catalysed by orotidine-5'-phosphate decarboxylase: pyrF (PFJ30894_01893).

## Pimeloyl-ACP biosynthesis, BioC-BioH pathway, malonyl-ACP => pimeloyl-ACP (module M00572, partly present)
1. Malonyl-[acyl-carrier protein] <=> Malonyl-[acp] methyl ester. Reaction R09543. No gene is listed for this step.
2. Malonyl-[acp] methyl ester <=> 3-Ketoglutaryl-[acp] methyl ester. Malonyl-[acp] methyl ester + Malonyl-[acyl-carrier protein] <=> 3-Ketoglutaryl-[acp] methyl ester + CO2 + Acyl-carrier protein (R10115, EC 2.3.1.179). Catalysed by 3-oxoacyl-[acyl-carrier-protein] synthase II: fabF.
3. 3-Ketoglutaryl-[acp] methyl ester <=> 3-Hydroxyglutaryl-[acp] methyl ester. 3-Ketoglutaryl-[acp] methyl ester + NADPH + H+ <=> 3-Hydroxyglutaryl-[acp] methyl ester + NADP+ (R10116, EC 1.1.1.100). Catalysed by 3-oxoacyl-[acyl-carrier protein] reductase: fabG_1, fabG_4.
4. 3-Hydroxyglutaryl-[acp] methyl ester <=> Enoylglutaryl-[acp] methyl ester. 3-Hydroxyglutaryl-[acp] methyl ester <=> Enoylglutaryl-[acp] methyl ester + H2O (R10117, EC 4.2.1.59). Catalysed by 3-hydroxyacyl-[acyl-carrier-protein] dehydratase: fabZ.
5. Enoylglutaryl-[acp] methyl ester <=> Glutaryl-[acp] methyl ester. Reaction R10118. No gene is listed for this step.
6. Glutaryl-[acp] methyl ester <=> 3-Ketopimeloyl-[acp] methyl ester. Glutaryl-[acp] methyl ester + Malonyl-[acyl-carrier protein] <=> 3-Ketopimeloyl-[acp] methyl ester + CO2 + Acyl-carrier protein (R10119, EC 2.3.1.179). Catalysed by 3-oxoacyl-[acyl-carrier-protein] synthase II: fabF.
7. 3-Ketopimeloyl-[acp] methyl ester <=> 3-Hydroxypimeloyl-[acp] methyl ester. 3-Ketopimeloyl-[acp] methyl ester + NADPH + H+ <=> 3-Hydroxypimeloyl-[acp] methyl ester + NADP+ (R10120, EC 1.1.1.100). Catalysed by 3-oxoacyl-[acyl-carrier protein] reductase: fabG_1, fabG_4.
8. 3-Hydroxypimeloyl-[acp] methyl ester <=> Enoylpimeloyl-[acp] methyl ester. 3-Hydroxypimeloyl-[acp] methyl ester <=> Enoylpimeloyl-[acp] methyl ester + H2O (R10121, EC 4.2.1.59). Catalysed by 3-hydroxyacyl-[acyl-carrier-protein] dehydratase: fabZ.
9. Enoylpimeloyl-[acp] methyl ester <=> Pimeloyl-[acyl-carrier protein] methyl ester. Reaction R10122. No gene is listed for this step.
10. Pimeloyl-[acyl-carrier protein] methyl ester <=> Pimeloyl-[acyl-carrier protein]. Reaction R09725. No gene is listed for this step.

## Pyrimidine deoxyribonucleotide biosynthesis, UDP => dTTP (module M00938, partly present)
1. UDP <=> dUDP. Reaction R02018. No gene is listed for this step.
2. dUDP <=> dUTP. ATP + dUDP <=> ADP + dUTP (R02331, EC 2.7.4.6). Catalysed by nucleoside-diphosphate kinase: ndk.
3. dUTP <=> dUMP. dUTP + H2O <=> dUMP + Diphosphate (R02100, EC 3.6.1.23). Catalysed by dUTP diphosphatase: dut (PFJ30894_01699).
4. dUMP <=> dTMP. 5,10-Methylenetetrahydrofolate + dUMP + NADPH + H+ <=> Tetrahydrofolate + dTMP + NADP+ (R06613, EC 2.1.1.148). Catalysed by thymidylate synthase (FAD): thyX (PFJ30894_01033).
5. dTMP <=> dTDP. ATP + dTMP <=> ADP + dTDP (R02094, EC 2.7.4.9). Catalysed by dTMP kinase: tmk (PFJ30894_00385).
6. dTDP <=> dTTP. ATP + dTDP <=> ADP + dTTP (R02093, EC 2.7.4.6). Catalysed by nucleoside-diphosphate kinase: ndk.

## Deoxyribonucleotide biosynthesis, ADP/GDP/CDP/UDP => dATP/dGTP/dCTP/dUTP (module M00053, partly present)
1. ADP <=> dADP. Reaction R02017. No gene is listed for this step.
2. dADP <=> dATP. ATP + dADP <=> ADP + dATP (R01137, EC 2.7.4.6). Catalysed by nucleoside-diphosphate kinase: ndk.
3. New starting compound: GDP <=> dGDP. Reaction R02019. No gene is listed for this step.
4. dGDP <=> dGTP. ATP + dGDP <=> ADP + dGTP (R01857, EC 2.7.4.6). Catalysed by nucleoside-diphosphate kinase: ndk.
5. New starting compound: CDP <=> dCDP. Reaction R02024. No gene is listed for this step.
6. dCDP <=> dCTP. ATP + dCDP <=> ADP + dCTP (R02326, EC 2.7.4.6). Catalysed by nucleoside-diphosphate kinase: ndk.
7. New starting compound: UDP <=> dUDP. Reaction R02018. No gene is listed for this step.
8. dUDP <=> dUTP. Reaction R02331 (ndk), as in step 2 of module M00938.

## Biotin biosynthesis, BioW pathway, pimelate => pimeloyl-CoA => biotin (module M00577, partly present)
1. Pimelate <=> Pimeloyl-CoA. ATP + Pimelate + CoA <=> AMP + Diphosphate + Pimeloyl-CoA (R03209, EC 6.2.1.14). Catalysed by 6-carboxyhexanoate--CoA ligase: bioW (PFJ30894_02090).
2. Pimeloyl-CoA <=> 8-Amino-7-oxononanoate. Reaction R03210. No gene is listed for this step.
3. 8-Amino-7-oxononanoate <=> 7,8-Diaminononanoate. S-Adenosyl-L-methionine + 8-Amino-7-oxononanoate <=> S-Adenosyl-4-methylthio-2-oxobutanoate + 7,8-Diaminononanoate (R03231, EC 2.6.1.62). Catalysed by adenosylmethionine---8-amino-7-oxononanoate aminotransferase: bioK (PFJ30894_02087).
4. 7,8-Diaminononanoate <=> Dethiobiotin. ATP + 7,8-Diaminononanoate + CO2 <=> ADP + Orthophosphate + Dethiobiotin (R03182, EC 6.3.3.3). Catalysed by dethiobiotin synthetase: bioD1 (PFJ30894_02088).
5. Dethiobiotin <=> Biotin. Dethiobiotin + Sulfur donor + 2 S-Adenosyl-L-methionine + 2 e- + 2 H+ <=> Biotin + 2 L-Methionine + 2 5'-Deoxyadenosine (R01078, EC 2.8.1.6). Catalysed by biotin synthase: thiH_2 (PFJ30894_00559), bioB (PFJ30894_02091).

## Adenine ribonucleotide degradation, AMP => Urate (module M00958, partly present)
1. AMP <=> IMP. Reaction R00181. No gene is listed for this step.
2. IMP <=> Inosine. IMP + H2O <=> Inosine + Orthophosphate (R01126, EC 3.1.3.5). Catalysed by 5'-nucleotidase: nagD (PFJ30894_02239); 5'-nucleotidase / UDP-sugar diphosphatase: yfkN (PFJ30894_00863).
3. From the substrate of step 1: AMP <=> Adenosine. AMP + H2O <=> Adenosine + Orthophosphate (R00183, EC 3.1.3.5). Catalysed by 5'-nucleotidase: nagD; 5'-nucleotidase / UDP-sugar diphosphatase: yfkN.
4. Adenosine <=> Inosine. Adenosine + H2O <=> Inosine + Ammonia (R01560, EC 3.5.4.4). Catalysed by purine-nucleoside/S-methyl-5'-thioadenosine phosphorylase / adenosine deaminase: PFJ30894_01419.
5. Inosine <=> Hypoxanthine. Inosine + Orthophosphate <=> Hypoxanthine + alpha-D-Ribose 1-phosphate (R01863, EC 2.4.2.1). Catalysed by purine-nucleoside/S-methyl-5'-thioadenosine phosphorylase / adenosine deaminase: PFJ30894_01419.
6. Hypoxanthine <=> Xanthine. Reaction R01768 or R01769. No gene is listed for this step.
7. Xanthine <=> Urate. Reaction R02103 or R02107. No gene is listed for this step.

## Polyamine biosynthesis, arginine => agmatine => putrescine => spermidine (module M00133, partly present)
1. L-Arginine <=> Agmatine. L-Arginine <=> Agmatine + CO2 (R00566, EC 4.1.1.19). Catalysed by arginine decarboxylase: adiA (PFJ30894_00025); arginine decarboxylase: speA (PFJ30894_00386).
2. Agmatine <=> Putrescine. Reaction R01157. No gene is listed for this step.
3. New starting compound: S-Adenosyl-L-methionine <=> S-Adenosylmethioninamine. S-Adenosyl-L-methionine + H+ <=> S-Adenosylmethioninamine + CO2 (R00178, EC 4.1.1.50). Catalysed by S-adenosylmethionine decarboxylase: speD (PFJ30894_01145), speH (PFJ30894_02146).
4. S-Adenosylmethioninamine + Putrescine <=> Spermidine. S-Adenosylmethioninamine + Putrescine <=> 5'-Methylthioadenosine + Spermidine (R01920, EC 2.5.1.16). Catalysed by spermidine synthase: speE (PFJ30894_01146).

## Pantothenate biosynthesis, valine/L-aspartate => pantothenate (module M00119, partly present)
1. L-Valine <=> 3-Methyl-2-oxobutanoic acid. Reaction R01214. No gene is listed for this step.
2. 3-Methyl-2-oxobutanoic acid <=> 2-Dehydropantoate. 5,10-Methylenetetrahydrofolate + 3-Methyl-2-oxobutanoic acid + H2O <=> Tetrahydrofolate + 2-Dehydropantoate (R01226, EC 2.1.2.11). Catalysed by 3-methyl-2-oxobutanoate hydroxymethyltransferase: panB (PFJ30894_00484).
3. 2-Dehydropantoate <=> (R)-Pantoate. Reaction R02472. No gene is listed for this step.
4. New starting compound: L-Aspartate <=> beta-Alanine. L-Aspartate <=> beta-Alanine + CO2 (R00489, EC 4.1.1.11). Catalysed by aspartate 1-decarboxylase: panD (PFJ30894_00486).
5. (R)-Pantoate + beta-Alanine <=> Pantothenate. ATP + (R)-Pantoate + beta-Alanine <=> AMP + Diphosphate + Pantothenate (R02473, EC 6.3.2.1). Catalysed by pantoate--beta-alanine ligase: panC (PFJ30894_00485).

## Isoleucine biosynthesis, pyruvate => 2-oxobutanoate (module M00535, partly present)
1. Pyruvate <=> (R)-2-Methylmalate. Reaction R07399. No gene is listed for this step.
2. (R)-2-Methylmalate <=> 2-Methylmaleate. (R)-2-Methylmalate <=> 2-Methylmaleate + H2O (R03896, EC 4.2.1.35). Catalysed by 3-isopropylmalate/(R)-2-methylmalate dehydratase large subunit: dmdA_1, dmdA_2; 3-isopropylmalate/(R)-2-methylmalate dehydratase small subunit: DmdB_1, DmdB_2.
3. 2-Methylmaleate <=> D-erythro-3-Methylmalate. 2-Methylmaleate + H2O <=> D-erythro-3-Methylmalate (R03898, EC 4.2.1.35). Catalysed by 3-isopropylmalate/(R)-2-methylmalate dehydratase large subunit: dmdA_1, dmdA_2; 3-isopropylmalate/(R)-2-methylmalate dehydratase small subunit: DmdB_1, DmdB_2.
4. D-erythro-3-Methylmalate <=> 2-Oxobutanoate. 2-Oxobutanoate + CO2 + NADH + H+ <=> D-erythro-3-Methylmalate + NAD+ (R00994, EC 1.1.1.85). Catalysed by 3-isopropylmalate dehydrogenase: leuB.

## Fatty acid biosynthesis, initiation (module M00082, partly present)
1. Acetyl-CoA <=> Malonyl-CoA. Reaction R00742. No gene is listed for this step.
2. Malonyl-CoA <=> Malonyl-[acyl-carrier protein]. Malonyl-CoA + Acyl-carrier protein <=> CoA + Malonyl-[acyl-carrier protein] (R01626, EC 2.3.1.39). Catalysed by [acyl-carrier-protein] S-malonyltransferase: fabD (PFJ30894_01266).
3. From the substrate of step 1: Acetyl-CoA <=> Acetyl-[acyl-carrier protein]. Reaction R01624. No gene is listed for this step.
4. Acetyl-[acyl-carrier protein] + Malonyl-[acyl-carrier protein] <=> Acetoacetyl-[acp]. Reaction R04355 (fabF), as in step 1 of module M00083.
Alternative to steps 3-4: Acetyl-CoA + Malonyl-[acyl-carrier protein] <=> Acetoacetyl-[acp]. Acetyl-CoA + Malonyl-[acyl-carrier protein] <=> Acetoacetyl-[acp] + CoA + CO2 (R10707, EC 2.3.1.180). Catalysed by 3-oxoacyl-[acyl-carrier-protein] synthase III: fabH_1 (PFJ30894_00358), fabH_2 (PFJ30894_00360), fabHA (PFJ30894_01265), fabH_3 (PFJ30894_01537), fabH_4 (PFJ30894_01538).

## Serine biosynthesis, glycerate-3P => serine (module M00020, partly present)
1. 3-Phospho-D-glycerate <=> 3-Phosphonooxypyruvate. 3-Phospho-D-glycerate + NAD+ <=> 3-Phosphonooxypyruvate + NADH + H+ (R01513, EC 1.1.1.95). Catalysed by D-3-phosphoglycerate dehydrogenase / 2-oxoglutarate reductase: serA (PFJ30894_00986).
2. 3-Phosphonooxypyruvate <=> O-Phospho-L-serine. O-Phospho-L-serine + 2-Oxoglutarate <=> 3-Phosphonooxypyruvate + L-Glutamate (R04173, EC 2.6.1.52). Catalysed by phosphoserine aminotransferase: serC (PFJ30894_02192).
3. O-Phospho-L-serine <=> L-Serine. Reaction R00582. No gene is listed for this step.

## Methionine degradation (module M00035, partly present)
1. L-Methionine <=> S-Adenosyl-L-methionine. Orthophosphate + Diphosphate + S-Adenosyl-L-methionine <=> ATP + L-Methionine + H2O (R00177, EC 2.5.1.6). Catalysed by S-adenosylmethionine synthetase: metK (PFJ30894_01585).
2. S-Adenosyl-L-methionine <=> S-Adenosyl-L-homocysteine. Reaction R04858. No gene is listed for this step.
3. S-Adenosyl-L-homocysteine <=> L-Homocysteine. S-Adenosyl-L-homocysteine + H2O <=> Adenosine + L-Homocysteine (R00192, EC 3.13.2.1). Catalysed by adenosylhomocysteinase: ahcY (PFJ30894_01662).
4. L-Serine + L-Homocysteine <=> L-Cystathionine. Reaction R01290. No gene is listed for this step.

## Propanoyl-CoA metabolism, propanoyl-CoA => succinyl-CoA (module M00741, partly present)
1. Propanoyl-CoA <=> (S)-Methylmalonyl-CoA. Reaction R01859. No gene is listed for this step.
2. (S)-Methylmalonyl-CoA <=> (R)-Methylmalonyl-CoA. (R)-Methylmalonyl-CoA <=> (S)-Methylmalonyl-CoA (R02765, EC 5.1.99.1). Catalysed by methylmalonyl-CoA/ethylmalonyl-CoA epimerase: PFJ30894_00909.
3. (R)-Methylmalonyl-CoA <=> Succinyl-CoA (R00833, EC 5.4.99.2). Catalysed by methylmalonyl-CoA mutase: scpA_3 (PFJ30894_00874), mutB_1 (PFJ30894_00875); methylmalonyl-CoA mutase, N-terminal domain: scpA_2 (PFJ30894_00769), mutB_2 (PFJ30894_00906); methylmalonyl-CoA mutase, C-terminal domain: scpA_1 (PFJ30894_00317), scpA_4 (PFJ30894_00907).

## Guanine ribonucleotide degradation, GMP => Urate (module M00959, partly present)
1. GMP <=> Guanosine. GMP + H2O <=> Guanosine + Orthophosphate (R01227, EC 3.1.3.5). Catalysed by 5'-nucleotidase: nagD; 5'-nucleotidase / UDP-sugar diphosphatase: yfkN.
2. Guanosine <=> Guanine. Guanosine + Orthophosphate <=> Guanine + alpha-D-Ribose 1-phosphate (R02147, EC 2.4.2.1). Catalysed by purine-nucleoside/S-methyl-5'-thioadenosine phosphorylase / adenosine deaminase: PFJ30894_01419.
3. Guanine <=> Xanthine. Reaction R01676. No gene is listed for this step.
4. Xanthine <=> Urate. Reaction R02103 or R02107. No gene is listed for this step.

## GDP-DDmanHep biosynthesis, sedoheptulose-7P => GDP-DDmanHep (module M01028, partly present)
1. Sedoheptulose 7-phosphate <=> D-glycero-alpha-D-manno-Heptose 7-phosphate (R09769, EC 5.3.1.28). Catalysed by D-sedoheptulose 7-phosphate isomerase: gmhA.
2. D-glycero-alpha-D-manno-Heptose 7-phosphate <=> D-glycero-alpha-D-manno-Heptose 1,7-bisphosphate. Reaction R09770. No gene is listed for this step.
3. D-glycero-alpha-D-manno-Heptose 1,7-bisphosphate <=> D-glycero-alpha-D-manno-Heptose 1-phosphate. D-glycero-alpha-D-manno-Heptose 1,7-bisphosphate + H2O <=> D-glycero-alpha-D-manno-Heptose 1-phosphate + Orthophosphate (R09771, EC 3.1.3.83). Catalysed by D-glycero-D-manno-heptose 1,7-bisphosphate phosphatase: gmhB.
4. D-glycero-alpha-D-manno-Heptose 1-phosphate <=> GDP-D-glycero-alpha-D-manno-heptose. Reaction R09772. No gene is listed for this step.

## Further reactions
3-Oxohexanoyl-CoA <=> Butanoyl-CoA + Acetyl-CoA. Acetyl-CoA + Butanoyl-CoA <=> CoA + 3-Oxohexanoyl-CoA (R01177, EC 2.3.1.9). Catalysed by acetyl-CoA C-acetyltransferase: thlA (PFJ30894_01340).
Acetoacetyl-CoA <=> Acetyl-CoA. 2 Acetyl-CoA <=> CoA + Acetoacetyl-CoA (R00238, EC 2.3.1.9). Catalysed by acetyl-CoA C-acetyltransferase: thlA.
Fumarate <=> (S)-Malate. (S)-Malate <=> Fumarate + H2O (R01082, EC 4.2.1.2). Catalysed by fumarate hydratase subunit alpha: ttdA (PFJ30894_02229); fumarate hydratase subunit beta: fumA (PFJ30894_02228).
2-Hydroxymuconate <=> gamma-Oxalocrotonate (R03966, EC 5.3.2.6). Catalysed by 4-oxalocrotonate tautomerase: PFJ30894_00482.
2-Hydroxy-5-methyl-cis,cis-muconate <=> 2-Oxo-5-methyl-cis-muconate (R05389, EC 5.3.2.6). Catalysed by 4-oxalocrotonate tautomerase: PFJ30894_00482.
Acetyl-CoA <=> Pyruvate. 2 Reduced ferredoxin + Acetyl-CoA + CO2 + 2 H+ <=> 2 Oxidized ferredoxin + Pyruvate + CoA (R01196, EC 1.2.7.1, 1.2.7.11). Catalysed by 2-oxoglutarate/2-oxoacid ferredoxin oxidoreductase subunit alpha: korA_1 (PFJ30894_00073), korA_2 (PFJ30894_00230), korA_3 (PFJ30894_02299); 2-oxoglutarate/2-oxoacid ferredoxin oxidoreductase subunit beta: korB_1 (PFJ30894_00074), korB_2 (PFJ30894_00231), korB_3 (PFJ30894_02298); pyruvate-ferredoxin/flavodoxin oxidoreductase: nifJ (PFJ30894_00084).
Acetyl-CoA <=> Pyruvate. Pyruvate + CoA + Oxidized flavodoxin <=> Acetyl-CoA + CO2 + Reduced flavodoxin (R10866, EC 1.2.8.1). Catalysed by pyruvate-ferredoxin/flavodoxin oxidoreductase: nifJ.
Pyruvate <=> Phosphoenolpyruvate. ATP + Pyruvate + H2O <=> AMP + Phosphoenolpyruvate + Orthophosphate (R00199, EC 2.7.9.2). Catalysed by pyruvate, water dikinase: ppsA (PFJ30894_01902).
Pyruvate <=> Oxaloacetate. ATP + Pyruvate + HCO3- <=> ADP + Orthophosphate + Oxaloacetate (R00344, EC 6.4.1.1). Catalysed by pyruvate carboxylase: cfiB (PFJ30894_00786).
